One subsystem of Lactobacillus rhamnosus strain Lrh16 (Tjmoutinho/Lactobacillus), a genome-scale metabolic model of Lacticaseibacillus rhamnosus: 3 reactions and 3 genes.
The model file names no subsystems; reactions are grouped by the subsystem or pathway that their identifiers have in BiGG, VMH, KEGG or MetaCyc, so a group may be only a fragment of its pathway.

1. glutamate racemase, EC 5.1.1.3
   L-Glutamate ⇌ D-Glutamate  (cytosol)
   Genes: 47715_._166_._peg_._421 or 47715_._166_._peg_._567

2. UDP-N-acetylmuramoyl-L-alanine:D-glutamate ligase(ADP-forming), EC 6.3.2.9
   ATP + D-Glutamate + UDP-N-acetylmuramoyl-L-alanine → ADP + Phosphate + H+ + UDP-N-acetylmuramoyl-L-alanyl-D-glutamate  (cytosol)
   Genes: 47715_._166_._peg_._1208

3. UDP-N-acetylmuramate:L-alanine ligase (ADP-forming), EC 6.3.2.8
   ATP + L-Alanine + UDP-MurNAc → ADP + Phosphate + H+ + UDP-N-acetylmuramoyl-L-alanine  (cytosol)

Genes: 47715_._166_._peg_._1208, 47715_._166_._peg_._421, 47715_._166_._peg_._567

Subsystem: D-Glutamine and D-glutamate metabolism